model_lplantarum_diamond (BioSystemsUM/merlinv4_paper): 2-Oxocarboxylic acid metabolism
Organism: Lactiplantibacillus plantarum WCFS1
15 reactions and 12 genes.

1. L-Tyrosine + 2-Oxoglutarate <=> 3-(4-Hydroxyphenyl)pyruvate + L-Glutamate, EC 2.6.1.57, 2.6.1.5, 2.6.1.1, 2.6.1.9
   L-Tyrosine + 2-Oxoglutarate ⇌ L-Glutamate + 3-(4-Hydroxyphenyl)pyruvate  (inside)
   Genes: lp_2551 or lp_1280

2. L-Valine + 2-Oxoglutarate <=> 3-Methyl-2-oxobutanoic acid + L-Glutamate, EC 2.6.1.42, 2.6.1.6
   2-Oxoglutarate + L-Valine ⇌ L-Glutamate + 3-Methyl-2-oxobutanoic acid  (inside)
   Genes: lp_2390

3. L-Aspartate + 2-Oxoglutarate <=> Oxaloacetate + L-Glutamate, EC 2.6.1.1
   L-Aspartate + 2-Oxoglutarate ⇌ L-Glutamate + Oxaloacetate  (inside)
   Genes: lp_1280

4. L-Leucine + 2-Oxoglutarate <=> 4-Methyl-2-oxopentanoate + L-Glutamate, EC 2.6.1.42, 2.6.1.67, 2.6.1.6
   L-Leucine + 2-Oxoglutarate ⇌ L-Glutamate + 4-Methyl-2-oxopentanoate  (inside)
   Genes: lp_2390

5. L-Phenylalanine + 2-Oxoglutarate <=> Phenylpyruvate + L-Glutamate, EC 2.6.1.57, 2.6.1.5, 2.6.1.1, 2.6.1.9
   2-Oxoglutarate + L-Phenylalanine ⇌ L-Glutamate + Phenylpyruvate  (inside)
   Genes: lp_1280 or lp_2551

6. N-Acetylornithine + 2-Oxoglutarate <=> N-Acetyl-L-glutamate 5-semialdehyde + L-Glutamate, EC 2.6.1.11
   N-Acetylornithine + 2-Oxoglutarate ⇌ L-Glutamate + N-Acetyl-L-glutamate 5-semialdehyde  (inside)
   Genes: lp_0531

7. L-Isoleucine + 2-Oxoglutarate <=> (S)-3-Methyl-2-oxopentanoic acid + L-Glutamate, EC 2.6.1.42
   L-Isoleucine + 2-Oxoglutarate ⇌ L-Glutamate + (S)-3-Methyl-2-oxopentanoic acid  (inside)
   Genes: lp_2390

8. N-Acetyl-L-glutamate 5-semialdehyde + Orthophosphate + NADP+ <=> N-Acetyl-L-glutamate 5-phosphate + NADPH + H+, EC 1.2.1.38
   NADP+ + Orthophosphate + N-Acetyl-L-glutamate 5-semialdehyde ⇌ H+ + NADPH + N-Acetyl-L-glutamate 5-phosphate  (inside)
   Genes: lp_0487 or lp_0528

9. ATP + N-Acetyl-L-glutamate <=> ADP + N-Acetyl-L-glutamate 5-phosphate, EC 2.7.2.8
   N-Acetyl-L-glutamate + ATP ⇌ ADP + N-Acetyl-L-glutamate 5-phosphate  (inside)
   Genes: lp_0530

10. 4-Methyl-2-oxopentanoate + CO2 <=> (2S)-2-Isopropyl-3-oxosuccinate, EC 1.1.1.85
   4-Methyl-2-oxopentanoate + CO2 ⇌ (2S)-2-Isopropyl-3-oxosuccinate  (inside)

11. (S)-2-Acetolactate + CO2 <=> 2 Pyruvate, EC 2.2.1.6
   (S)-2-Acetolactate + CO2 ⇌ 2 Pyruvate  (inside)
   Genes: lp_1005

12. Pyruvate + 2-Oxobutanoate <=> (S)-2-Aceto-2-hydroxybutanoate + CO2, EC 2.2.1.6
   2-Oxobutanoate + Pyruvate ⇌ (S)-2-Aceto-2-hydroxybutanoate + CO2  (inside)
   Genes: lp_1005

13. LysW-gamma-L-lysine + H2O <=> L-Lysine + alpha-Aminoadipate carrier protein LysW, EC 3.5.1.130
   H2O + LysW-gamma-L-lysine ⇌ alpha-Aminoadipate carrier protein LysW + L-Lysine  (inside)
   Genes: lp_0488

14. L-Aspartate 4-semialdehyde + Orthophosphate + NADP+ <=> 4-Phospho-L-aspartate + NADPH + H+, EC 1.2.1.11
   NADP+ + L-Aspartate 4-semialdehyde + Orthophosphate ⇌ H+ + 4-Phospho-L-aspartate + NADPH  (inside)
   Genes: lp_2570 or lp_1346

15. ATP + L-Aspartate <=> ADP + 4-Phospho-L-aspartate, EC 2.7.2.4
   L-Aspartate + ATP ⇌ ADP + 4-Phospho-L-aspartate  (inside)
   Genes: lp_0979